Biosynthesis of unsaturated fatty acids in an organism or community that the file does not name
Subsystem of HOT1A3_Majority_nogap_model_SEED_model (wosnat/HOT1A3-model), a genome-scale metabolic model of an organism or community that the file does not name. It holds 7 reactions and 8 genes.
The model file names no subsystems; reactions are grouped by the subsystem or pathway that their identifiers have in BiGG, VMH, KEGG or MetaCyc, so a group may be only a fragment of its pathway.

- (6Z,9Z,12Z,15Z,18Z)-3-Hydroxytetracosapenta-6,9,12,15,18-enoyl-CoA <=> H2O + (2E,6Z,9Z,12Z,15Z,18Z)-Tetracosahexa-2,6,9,12,15,18-enoyl-CoA in the cytosol_0. rxn07741 (EC 4.2.1.-), encoded by ACZ81_RS00075.
- Acetyl-CoA + (4Z,7Z,10Z,13Z,16Z,19Z)-Docosahexaenoyl-CoA => CoA + (6Z,9Z,12Z,15Z,18Z,21Z)-3-Oxotetracosahexa-6,9,12,15,18,21-enoyl-CoA in the cytosol_0. rxn07727 (EC 2.3.1.16), encoded by ACZ81_RS15810.
- 3-Hydroxystearoyl-CoA <=> H2O + (2E)-Octadecenoyl-CoA in the cytosol_0. enoyl-coa hydratase (c18:0) (EC 4.2.1.-), encoded by ACZ81_RS00075.
- NADPH + (2E)-Octadecenoyl-CoA <=> NADP + strcoa in the cytosol_0. rxn07575 (EC 1.3.1.-, 1.3.1.38, 1.3.1.93), encoded by ACZ81_RS06825 or ACZ81_RS19190.
- Acetyl-CoA + (4Z,7Z,10Z,13Z,16Z)-Docosapentaenoyl-CoA => CoA + (6Z,9Z,12Z,15Z,18Z)-3-Oxotetracosapenta-6,9,12,15,18-enoyl-CoA in the cytosol_0. rxn07743 (EC 2.3.1.16), encoded by ACZ81_RS15810.
- (6Z,9Z,12Z,15Z,18Z,21Z)-3-Hydroxytetracosahexa-6,9,12,15,18,21- enoyl-CoA <=> H2O + (2E,6Z,9Z,12Z,15Z,18Z,21Z)-Tetracosahepta-2,6,9,12,15,18,21-enoyl- CoA in the cytosol_0. rxn07725 (EC 4.2.1.-), encoded by ACZ81_RS00075.
- 2 H+ + Malonyl-CoA + Palmitoyl-CoA => CoA + CO2 + 3-Oxostearoyl-CoA in the cytosol_0. rxn07572 (EC 2.3.1.-, 2.3.1.199), encoded by ACZ81_RS05380 or ACZ81_RS13790 or ACZ81_RS04785 or ACZ81_RS05590.